Pathway: Biosynthesis of cofactors - Acidovorax temperans (part 1 of 2)
KEGG pathway atem01240
Organism: Acidovorax temperans (Prokaryotes > Bacteria > Betaproteobacteria > Acidovorax)
The steps and any description are KEGG's general ones. This genome's genes are matched to them by orthology.
Class: Pathway map

[Heme biosynthesis, plants and bacteria, glutamate => heme (module M00121, complete in this genome)]
1) L-Glutamate => L-Glutamyl-tRNA(Glu). tRNA(Glu) + L-Glutamate + ATP <=> L-Glutamyl-tRNA(Glu) + Diphosphate + AMP (R05578, EC 6.1.1.17). Catalysed by glutamyl-tRNA synthetase: gltX (PQV96_07710).
2) L-Glutamyl-tRNA(Glu) => (S)-4-Amino-5-oxopentanoate. L-Glutamyl-tRNA(Glu) + NADPH + H+ <=> (S)-4-Amino-5-oxopentanoate + tRNA(Glu) + NADP+ (R04109, EC 1.2.1.70). Catalysed by glutamyl-tRNA reductase: hemA (PQV96_16390).
3) (S)-4-Amino-5-oxopentanoate => 5-Aminolevulinate. 5-Aminolevulinate <=> (S)-4-Amino-5-oxopentanoate (R02272, EC 5.4.3.8). Catalysed by glutamate-1-semialdehyde 2,1-aminomutase: hemL (PQV96_16270).
4) 5-Aminolevulinate => Porphobilinogen. 2 5-Aminolevulinate <=> Porphobilinogen + 2 H2O (R00036, EC 4.2.1.24). Catalysed by porphobilinogen synthase: hemB (PQV96_19220).
5) Porphobilinogen => Hydroxymethylbilane. 4 Porphobilinogen + H2O <=> Hydroxymethylbilane + 4 Ammonia (R00084, EC 2.5.1.61). Catalysed by hydroxymethylbilane synthase: hemC (PQV96_13170).
6) Hydroxymethylbilane => Uroporphyrinogen III. Hydroxymethylbilane <=> Uroporphyrinogen III + H2O (R03165, EC 4.2.1.75). Catalysed by uroporphyrinogen-III synthase: PQV96_13175.
7) Uroporphyrinogen III => Coproporphyrinogen III. Uroporphyrinogen III <=> Coproporphyrinogen III + 4 CO2 (R03197, EC 4.1.1.37). Catalysed by uroporphyrinogen decarboxylase: hemE (PQV96_02790).
8) Coproporphyrinogen III => Protoporphyrinogen IX. Coproporphyrinogen III + Oxygen <=> Protoporphyrinogen IX + 2 CO2 + 2 H2O (R03220, EC 1.3.3.3). Catalysed by coproporphyrinogen III oxidase: hemF (PQV96_09375). Alternatively: Coproporphyrinogen III + 2 S-Adenosyl-L-methionine <=> Protoporphyrinogen IX + 2 CO2 + 2 L-Methionine + 2 5'-Deoxyadenosine (R06895, EC 1.3.98.3). Catalysed by oxygen-independent coproporphyrinogen III oxidase: hemN (PQV96_08245).
9) Protoporphyrinogen IX => Protoporphyrin. Protoporphyrinogen IX + 3 Acceptor <=> Protoporphyrin + 3 Reduced acceptor (R12605, EC 1.3.99.-). Catalysed by protoporphyrinogen IX oxidase: PQV96_19215.
10) Protoporphyrin => Heme. Protoporphyrin + Fe2+ <=> Heme + 2 H+ (R00310, EC 4.98.1.1). Catalysed by protoporphyrin/coproporphyrin ferrochelatase: hemH (PQV96_07925).

[Cobalamin biosynthesis, cobyrinate a,c-diamide => cobalamin (module M00122, complete in this genome)]
1) Cob(II)yrinate a,c diamide => Adenosyl cobyrinate a,c diamide. 2 ATP + 2 Cob(II)yrinate a,c diamide + [Reduced NADPH---hemoprotein reductase] <=> 2 Triphosphate + 2 Adenosyl cobyrinate a,c diamide + [Oxidized NADPH---hemoprotein reductase] (R12184, EC 2.5.1.17). Catalysed by cob(I)alamin adenosyltransferase: PQV96_20590; cob(I)alamin adenosyltransferase: cobO (PQV96_08310).
2) Adenosyl cobyrinate a,c diamide => Adenosyl cobyrinate hexaamide. Adenosyl cobyrinate a,c diamide + 4 L-Glutamine + 4 ATP + 4 H2O <=> Adenosyl cobyrinate hexaamide + 4 L-Glutamate + 4 Orthophosphate + 4 ADP (R05225, EC 6.3.5.10). Catalysed by adenosylcobyric acid synthase: PQV96_10505.
3) Adenosyl cobyrinate hexaamide => Adenosyl cobinamide. ATP + Adenosyl cobyrinate hexaamide + (R)-1-Aminopropan-2-ol <=> ADP + Orthophosphate + Adenosyl cobinamide (R07302, EC 6.3.1.10). Catalysed by adenosylcobinamide-phosphate synthase: cbiB (PQV96_10515), PQV96_14485.
4) Adenosyl cobinamide => Adenosyl cobinamide phosphate. Adenosyl cobinamide + ATP <=> Adenosyl cobinamide phosphate + ADP (R05221, EC 2.7.1.156). Catalysed by adenosylcobinamide kinase / adenosylcobinamide-phosphate guanylyltransferase: cobU (PQV96_08290). Alternatively: Adenosyl cobinamide + GTP <=> Adenosyl cobinamide phosphate + GDP (R06558, EC 2.7.1.156). Catalysed by adenosylcobinamide kinase / adenosylcobinamide-phosphate guanylyltransferase: cobU.
  Alternative to steps 3-4: Adenosyl cobyrinate hexaamide => Adenosyl cobinamide phosphate. Adenosyl cobyrinate hexaamide + D-1-Aminopropan-2-ol O-phosphate + ATP <=> Adenosyl cobinamide phosphate + ADP + Orthophosphate (R06529, EC 6.3.1.10). Catalysed by adenosylcobinamide-phosphate synthase: cbiB, PQV96_14485.
5) Adenosyl cobinamide phosphate => Adenosine-GDP-cobinamide. Adenosyl cobinamide phosphate + GTP <=> Adenosine-GDP-cobinamide + Diphosphate (R05222, EC 2.7.7.62). Catalysed by adenosylcobinamide kinase / adenosylcobinamide-phosphate guanylyltransferase: cobU.
6) New starting compound: Dimethylbenzimidazole => N1-(5-Phospho-alpha-D-ribosyl)-5,6-dimethylbenzimidazole. Nicotinate D-ribonucleotide + Dimethylbenzimidazole <=> Nicotinate + N1-(5-Phospho-alpha-D-ribosyl)-5,6-dimethylbenzimidazole + H+ (R04148, EC 2.4.2.21). Catalysed by nicotinate-nucleotide--dimethylbenzimidazole phosphoribosyltransferase: cobT (PQV96_10495).
7) N1-(5-Phospho-alpha-D-ribosyl)-5,6-dimethylbenzimidazole => alpha-Ribazole. N1-(5-Phospho-alpha-D-ribosyl)-5,6-dimethylbenzimidazole + H2O <=> alpha-Ribazole + Orthophosphate (R04594, EC 3.1.3.73). Catalysed by alpha-ribazole phosphatase: PQV96_17080.
8) Adenosine-GDP-cobinamide + alpha-Ribazole => Cobamide coenzyme. Cobamide coenzyme + GMP <=> Adenosine-GDP-cobinamide + alpha-Ribazole (R05223, EC 2.7.8.26). Catalysed by adenosylcobinamide-GDP ribazoletransferase: PQV96_17075.

[Riboflavin biosynthesis, plants and bacteria, GTP => riboflavin/FMN/FAD (module M00125, complete in this genome)]
1) GTP => 2,5-Diamino-6-(5-phospho-D-ribosylamino)pyrimidin-4(3H)-one. GTP + 4 H2O <=> Formate + 2,5-Diamino-6-(5-phospho-D-ribosylamino)pyrimidin-4(3H)-one + 2 Orthophosphate (R00425, EC 3.5.4.25). Catalysed by 3,4-dihydroxy 2-butanone 4-phosphate synthase / GTP cyclohydrolase II: ribBA (PQV96_12380).
2) 2,5-Diamino-6-(5-phospho-D-ribosylamino)pyrimidin-4(3H)-one => 5-Amino-6-(5'-phosphoribosylamino)uracil. 2,5-Diamino-6-(5-phospho-D-ribosylamino)pyrimidin-4(3H)-one + H2O <=> 5-Amino-6-(5'-phosphoribosylamino)uracil + Ammonia (R03459, EC 3.5.4.26). Catalysed by diaminohydroxyphosphoribosylaminopyrimidine deaminase / 5-amino-6-(5-phosphoribosylamino)uracil reductase: ribD (PQV96_04455).
3) 5-Amino-6-(5'-phosphoribosylamino)uracil => 5-Amino-6-(5'-phospho-D-ribitylamino)uracil. 5-Amino-6-(5'-phospho-D-ribitylamino)uracil + NADP+ <=> 5-Amino-6-(5'-phosphoribosylamino)uracil + NADPH + H+ (R03458, EC 1.1.1.193). Catalysed by diaminohydroxyphosphoribosylaminopyrimidine deaminase / 5-amino-6-(5-phosphoribosylamino)uracil reductase: ribD.
4) 5-Amino-6-(5'-phospho-D-ribitylamino)uracil => 5-Amino-6-(1-D-ribitylamino)uracil. 5-Amino-6-(5'-phospho-D-ribitylamino)uracil + H2O <=> 5-Amino-6-(1-D-ribitylamino)uracil + Orthophosphate (R07280, EC 3.1.3.104). Catalysed by FMN hydrolase / 5-amino-6-(5-phospho-D-ribitylamino)uracil phosphatase: PQV96_07930.
5) New starting compound: D-Ribulose 5-phosphate => L-3,4-Dihydroxybutan-2-one 4-phosphate. D-Ribulose 5-phosphate <=> L-3,4-Dihydroxybutan-2-one 4-phosphate + Formate (R07281, EC 4.1.99.12). Catalysed by 3,4-dihydroxy 2-butanone 4-phosphate synthase / GTP cyclohydrolase II: ribBA.
6) 5-Amino-6-(1-D-ribitylamino)uracil + L-3,4-Dihydroxybutan-2-one 4-phosphate => 6,7-Dimethyl-8-(D-ribityl)lumazine. 5-Amino-6-(1-D-ribitylamino)uracil + L-3,4-Dihydroxybutan-2-one 4-phosphate <=> 6,7-Dimethyl-8-(D-ribityl)lumazine + 2 H2O + Orthophosphate (R04457, EC 2.5.1.78). Catalysed by 6,7-dimethyl-8-ribityllumazine synthase: ribH (PQV96_12385).
7) 6,7-Dimethyl-8-(D-ribityl)lumazine => Riboflavin. 2 6,7-Dimethyl-8-(D-ribityl)lumazine <=> Riboflavin + 5-Amino-6-(1-D-ribitylamino)uracil (R00066, EC 2.5.1.9). Catalysed by riboflavin synthase: PQV96_04450.
8) Riboflavin => FMN. ATP + Riboflavin <=> ADP + FMN (R00549, EC 2.7.1.26). Catalysed by riboflavin kinase / FMN adenylyltransferase: PQV96_14655.
9) FMN => FAD. ATP + FMN <=> Diphosphate + FAD (R00161, EC 2.7.7.2). Catalysed by riboflavin kinase / FMN adenylyltransferase: PQV96_14655.

[Tetrahydrofolate biosynthesis, GTP => THF (module M00126, complete in this genome)]
1) GTP => Formamidopyrimidine nucleoside triphosphate. GTP + H2O <=> Formamidopyrimidine nucleoside triphosphate (R00428, EC 3.5.4.16). Catalysed by GTP cyclohydrolase IA: PQV96_15155.
2) Formamidopyrimidine nucleoside triphosphate => 2,5-Diaminopyrimidine nucleoside triphosphate. Formamidopyrimidine nucleoside triphosphate + H2O <=> 2,5-Diaminopyrimidine nucleoside triphosphate + Formate (R05046, EC 3.5.4.16). Catalysed by GTP cyclohydrolase IA: PQV96_15155.
3) 2,5-Diaminopyrimidine nucleoside triphosphate <=> 2,5-Diamino-6-(5'-triphosphoryl-3',4'-trihydroxy-2'-oxopentyl)-amino-4-oxopyrimidine (R05048, EC 3.5.4.16). Catalysed by GTP cyclohydrolase IA: PQV96_15155.
4) 2,5-Diamino-6-(5'-triphosphoryl-3',4'-trihydroxy-2'-oxopentyl)-amino-4-oxopyrimidine => 7,8-Dihydroneopterin 3'-triphosphate. 7,8-Dihydroneopterin 3'-triphosphate + H2O <=> 2,5-Diamino-6-(5'-triphosphoryl-3',4'-trihydroxy-2'-oxopentyl)-amino-4-oxopyrimidine (R04639, EC 3.5.4.16). Catalysed by GTP cyclohydrolase IA: PQV96_15155.
5) 7,8-Dihydroneopterin 3'-triphosphate => Dihydroneopterin phosphate. 7,8-Dihydroneopterin 3'-triphosphate + H2O <=> Dihydroneopterin phosphate + Diphosphate (R04638, EC 3.6.1.67). Catalysed by dihydroneopterin triphosphate diphosphatase: nudB (PQV96_15175).
6) Dihydroneopterin phosphate => 7,8-Dihydroneopterin. Reaction R04621. No gene is listed for this step.
  Alternative to steps 5-6: 7,8-Dihydroneopterin 3'-triphosphate => 7,8-Dihydroneopterin. 7,8-Dihydroneopterin 3'-triphosphate + 3 H2O <=> 7,8-Dihydroneopterin + 3 Orthophosphate (R04620, EC 3.1.3.1). Catalysed by alkaline phosphatase: PQV96_03845, PQV96_03850; alkaline phosphatase D: family.
7) 7,8-Dihydroneopterin => 6-(Hydroxymethyl)-7,8-dihydropterin. 7,8-Dihydroneopterin <=> Glycolaldehyde + 6-(Hydroxymethyl)-7,8-dihydropterin (R03504, EC 4.1.2.25). Catalysed by 7,8-dihydroneopterin aldolase/epimerase/oxygenase: PQV96_07045, PQV96_17915.
8) 6-(Hydroxymethyl)-7,8-dihydropterin => 6-Hydroxymethyl-7,8-dihydropterin diphosphate. ATP + 6-(Hydroxymethyl)-7,8-dihydropterin <=> AMP + 6-Hydroxymethyl-7,8-dihydropterin diphosphate (R03503, EC 2.7.6.3). Catalysed by 2-amino-4-hydroxy-6-hydroxymethyldihydropteridine diphosphokinase: folK (PQV96_13275).
9) From the product of step 7: 6-(Hydroxymethyl)-7,8-dihydropterin => Dihydropteroate. 6-(Hydroxymethyl)-7,8-dihydropterin + 4-Aminobenzoate <=> Dihydropteroate + H2O (R03066, EC 2.5.1.15). Catalysed by dihydropteroate synthase: folP (PQV96_05630).
10) From the product of step 8: 6-Hydroxymethyl-7,8-dihydropterin diphosphate => Dihydropteroate. 6-Hydroxymethyl-7,8-dihydropterin diphosphate + 4-Aminobenzoate <=> Diphosphate + Dihydropteroate (R03067, EC 2.5.1.15). Catalysed by dihydropteroate synthase: folP.
11) Dihydropteroate => Dihydrofolate. ATP + Dihydropteroate + L-Glutamate <=> ADP + Orthophosphate + Dihydrofolate (R02237, EC 6.3.2.12, 6.3.2.17). Catalysed by dihydrofolate synthase / folylpolyglutamate synthase: folC (PQV96_07690).
12) Dihydrofolate <=> Tetrahydrofolate. Tetrahydrofolate + NAD+ <=> Dihydrofolate + NADH + H+ (R00936, EC 1.5.1.3). Catalysed by dihydrofolate reductase: PQV96_05370. Alternatively: Tetrahydrofolate + NADP+ <=> Dihydrofolate + NADPH + H+ (R00939, EC 1.5.1.3). Catalysed by dihydrofolate reductase: PQV96_05370.

[Pyrimidine ribonucleotide biosynthesis, UMP => UDP/UTP,CDP/CTP (module M00052, complete in this genome)]
1) UMP <=> UDP. ATP + UMP <=> ADP + UDP (R00158, EC 2.7.4.22). Catalysed by uridylate kinase: pyrH (PQV96_05515).
2) UDP <=> UTP. ATP + UDP <=> ADP + UTP (R00156, EC 2.7.4.6). Catalysed by nucleoside-diphosphate kinase: ndk (PQV96_05175).
3) UTP => CTP. ATP + UTP + Ammonia <=> ADP + Orthophosphate + CTP (R00571, EC 6.3.4.2). Catalysed by CTP synthase: PQV96_04785. Alternatively: ATP + UTP + L-Glutamine + H2O <=> ADP + Orthophosphate + CTP + L-Glutamate (R00573, EC 6.3.4.2). Catalysed by CTP synthase: PQV96_04785.
4) CTP <=> CDP. ATP + CDP <=> ADP + CTP (R00570, EC 2.7.4.6). Catalysed by nucleoside-diphosphate kinase: ndk.

[Pantothenate biosynthesis, valine/L-aspartate => pantothenate (module M00119, complete in this genome)]
1) L-Valine <=> 3-Methyl-2-oxobutanoic acid. L-Valine + 2-Oxoglutarate <=> 3-Methyl-2-oxobutanoic acid + L-Glutamate (R01214, EC 2.6.1.42). Catalysed by branched-chain amino acid aminotransferase: PQV96_19655.
2) 3-Methyl-2-oxobutanoic acid => 2-Dehydropantoate. 5,10-Methylenetetrahydrofolate + 3-Methyl-2-oxobutanoic acid + H2O <=> Tetrahydrofolate + 2-Dehydropantoate (R01226, EC 2.1.2.11). Catalysed by 3-methyl-2-oxobutanoate hydroxymethyltransferase: panB (PQV96_14270).
3) 2-Dehydropantoate => (R)-Pantoate. (R)-Pantoate + NADP+ <=> 2-Dehydropantoate + NADPH + H+ (R02472, EC 1.1.1.169). Catalysed by 2-dehydropantoate 2-reductase: PQV96_19675.
4) New starting compound: L-Aspartate => beta-Alanine. L-Aspartate <=> beta-Alanine + CO2 (R00489, EC 4.1.1.11). Catalysed by aspartate 1-decarboxylase: PQV96_14195.
5) (R)-Pantoate + beta-Alanine => Pantothenate. ATP + (R)-Pantoate + beta-Alanine <=> AMP + Diphosphate + Pantothenate (R02473, EC 6.3.2.1). Catalysed by pantoate--beta-alanine ligase: panC (PQV96_06795), panC (PQV96_14275).

[Coenzyme A biosynthesis, pantothenate => CoA (module M00120, complete in this genome)]
1) Pantothenate => D-4'-Phosphopantothenate. ATP + Pantothenate <=> ADP + D-4'-Phosphopantothenate (R03018, EC 2.7.1.33). Catalysed by type III pantothenate kinase: PQV96_17705.
2) D-4'-Phosphopantothenate => (R)-4'-Phosphopantothenoyl-L-cysteine. CTP + D-4'-Phosphopantothenate + L-Cysteine <=> CMP + Diphosphate + (R)-4'-Phosphopantothenoyl-L-cysteine (R04231, EC 6.3.2.5). Catalysed by phosphopantothenoylcysteine decarboxylase / phosphopantothenate---cysteine ligase: coaBC (PQV96_04790).
3) (R)-4'-Phosphopantothenoyl-L-cysteine => Pantetheine 4'-phosphate. (R)-4'-Phosphopantothenoyl-L-cysteine <=> Pantetheine 4'-phosphate + CO2 (R03269, EC 4.1.1.36). Catalysed by phosphopantothenoylcysteine decarboxylase / phosphopantothenate---cysteine ligase: coaBC.
4) Pantetheine 4'-phosphate => Dephospho-CoA. ATP + Pantetheine 4'-phosphate <=> Diphosphate + Dephospho-CoA (R03035, EC 2.7.7.3). Catalysed by pantetheine-phosphate adenylyltransferase: coaD (PQV96_15405).
5) Dephospho-CoA => CoA. ATP + Dephospho-CoA <=> ADP + CoA (R00130, EC 2.7.1.24). Catalysed by dephospho-CoA kinase: coaE (PQV96_16505).

[Biotin biosynthesis, pimeloyl-ACP/CoA => biotin (module M00123, complete in this genome)]
1) Pimeloyl-[acyl-carrier protein] => 8-Amino-7-oxononanoate. Pimeloyl-[acyl-carrier protein] + L-Alanine <=> 8-Amino-7-oxononanoate + Acyl-carrier protein + CO2 (R10124, EC 2.3.1.47). Catalysed by 8-amino-7-oxononanoate synthase: bioF (PQV96_12195), bioF (PQV96_14210).
2) New starting compound: Pimeloyl-CoA => 8-Amino-7-oxononanoate. Pimeloyl-CoA + L-Alanine <=> 8-Amino-7-oxononanoate + CoA + CO2 (R03210, EC 2.3.1.47). Catalysed by 8-amino-7-oxononanoate synthase: bioF.
3) 8-Amino-7-oxononanoate => 7,8-Diaminononanoate. S-Adenosyl-L-methionine + 8-Amino-7-oxononanoate <=> S-Adenosyl-4-methylthio-2-oxobutanoate + 7,8-Diaminononanoate (R03231, EC 2.6.1.62). Catalysed by adenosylmethionine---8-amino-7-oxononanoate aminotransferase: bioA (PQV96_12190), bioA (PQV96_14200).
4) 7,8-Diaminononanoate => Dethiobiotin. ATP + 7,8-Diaminononanoate + CO2 <=> ADP + Orthophosphate + Dethiobiotin (R03182, EC 6.3.3.3). Catalysed by dethiobiotin synthetase: bioD (PQV96_12200), bioD (PQV96_14205).
5) Dethiobiotin => Biotin. Dethiobiotin + Sulfur donor + 2 S-Adenosyl-L-methionine + 2 e- + 2 H+ <=> Biotin + 2 L-Methionine + 2 5'-Deoxyadenosine (R01078, EC 2.8.1.6). Catalysed by biotin synthase: bioB (PQV96_09050).

[Molybdenum cofactor biosynthesis, GTP => molybdenum cofactor (module M00880, complete in this genome)]
1) GTP => (8S)-3',8-Cyclo-7,8-dihydroguanosine 5'-triphosphate. GTP + S-Adenosyl-L-methionine + Reduced acceptor <=> (8S)-3',8-Cyclo-7,8-dihydroguanosine 5'-triphosphate + 5'-Deoxyadenosine + L-Methionine + Acceptor (R09394, EC 4.1.99.22). Catalysed by GTP 3',8-cyclase: moaA (PQV96_10365).
2) (8S)-3',8-Cyclo-7,8-dihydroguanosine 5'-triphosphate => Precursor Z. (8S)-3',8-Cyclo-7,8-dihydroguanosine 5'-triphosphate + H2O <=> Precursor Z + Diphosphate (R11372, EC 4.6.1.17). Catalysed by cyclic pyranopterin monophosphate synthase: moaC (PQV96_00220).
3) Precursor Z => Molybdopterin. Precursor Z + 2 Thiocarboxy-[sulfur-carrier protein] <=> Molybdopterin + 2 Sulfur-carrier protein (R09395, EC 2.8.1.12). Catalysed by molybdopterin synthase catalytic subunit: PQV96_04405.
4) Molybdopterin => Adenylated molybdopterin. ATP + Molybdopterin <=> Diphosphate + Adenylated molybdopterin (R09726, EC 2.7.7.75). Catalysed by molybdopterin adenylyltransferase: mog (PQV96_12835).
5) Adenylated molybdopterin => Molybdoenzyme molybdenum cofactor. Adenylated molybdopterin + Molybdate <=> Molybdoenzyme molybdenum cofactor + AMP + H2O (R09735, EC 2.10.1.1). Catalysed by molybdopterin molybdotransferase: PQV96_10375, PQV96_15640.

[Adenine ribonucleotide biosynthesis, IMP => ADP,ATP (module M00049, complete in this genome)]
1) IMP => N6-(1,2-Dicarboxyethyl)-AMP. GTP + IMP + L-Aspartate <=> GDP + Orthophosphate + N6-(1,2-Dicarboxyethyl)-AMP (R01135, EC 6.3.4.4). Catalysed by adenylosuccinate synthase: PQV96_05245.
2) N6-(1,2-Dicarboxyethyl)-AMP => AMP. N6-(1,2-Dicarboxyethyl)-AMP <=> Fumarate + AMP (R01083, EC 4.3.2.2). Catalysed by adenylosuccinate lyase: purB (PQV96_00260).
3) AMP => ADP. ATP + AMP <=> 2 ADP (R00127, EC 2.7.4.3). Catalysed by adenylate kinase: adk (PQV96_09255).
4) ADP => ATP. ATP + NDP <=> ADP + Nucleoside triphosphate (R00331, EC 2.7.4.6). Catalysed by nucleoside-diphosphate kinase: ndk.

[Lipoic acid biosynthesis, plants and bacteria, octanoyl-ACP => dihydrolipoyl-E2/H (module M00881, complete in this genome)]
1) Octanoyl-[acp] => [Lipoyl-carrier protein E2]-N6-octanoyl-L-lysine. Octanoyl-[acp] + Lipoyl-carrier protein E2 <=> [Lipoyl-carrier protein E2]-N6-octanoyl-L-lysine + Acyl-carrier protein (R12427, EC 2.3.1.181). Catalysed by lipoyl(octanoyl) transferase: lipB (PQV96_19050).
2) [Lipoyl-carrier protein E2]-N6-octanoyl-L-lysine => Enzyme N6-(dihydrolipoyl)lysine. [Lipoyl-carrier protein E2]-N6-octanoyl-L-lysine + [Fe-S] cluster scaffold protein carrying a [4Fe-4S]2+ cluster + 2 S-Adenosyl-L-methionine + 2 Reduced [2Fe-2S] ferredoxin + 8 H+ <=> Enzyme N6-(dihydrolipoyl)lysine + [Fe-S] cluster scaffold protein + 2 Hydrogen sulfide + 4 Fe2+ + 2 L-Methionine + 2 5'-Deoxyadenosine + 2 Oxidized [2Fe-2S] ferredoxin (R12423, EC 2.8.1.8). Catalysed by lipoyl synthase: lipA (PQV96_19055).
3) From the substrate of step 1: Octanoyl-[acp] => [Glycine cleavage system H]-N6-octanoyl-L-lysine. Octanoyl-[acp] + Glycine cleavage system H <=> [Glycine cleavage system H]-N6-octanoyl-L-lysine + Acyl-carrier protein (R12428, EC 2.3.1.181). Catalysed by lipoyl(octanoyl) transferase: lipB.
4) [Glycine cleavage system H]-N6-octanoyl-L-lysine => Dihydrolipoylprotein. [Glycine cleavage system H]-N6-octanoyl-L-lysine + [Fe-S] cluster scaffold protein carrying a [4Fe-4S]2+ cluster + 2 S-Adenosyl-L-methionine + 2 Reduced [2Fe-2S] ferredoxin + 8 H+ <=> Dihydrolipoylprotein + [Fe-S] cluster scaffold protein + 2 Hydrogen sulfide + 4 Fe2+ + 2 L-Methionine + 2 5'-Deoxyadenosine + 2 Oxidized [2Fe-2S] ferredoxin (R12424, EC 2.8.1.8). Catalysed by lipoyl synthase: lipA.

[Glutathione biosynthesis, glutamate => glutathione (module M00118, complete in this genome)]
1) L-Glutamate => gamma-L-Glutamyl-L-cysteine. ATP + L-Glutamate + L-Cysteine <=> ADP + Orthophosphate + gamma-L-Glutamyl-L-cysteine (R00894, EC 6.3.2.2). Catalysed by glutamate---cysteine ligase: gshA (PQV96_01415), gshA (PQV96_12355).
2) gamma-L-Glutamyl-L-cysteine => Glutathione. ATP + gamma-L-Glutamyl-L-cysteine + Glycine <=> ADP + Orthophosphate + Glutathione (R00497, EC 6.3.2.3). Catalysed by glutathione synthase: gshB (PQV96_01430).

[Cobalamin biosynthesis, anaerobic, uroporphyrinogen III => sirohydrochlorin => cobyrinate a,c-diamide (module M00924, partly present)]
1) Uroporphyrinogen III => Precorrin 2. 2 S-Adenosyl-L-methionine + Uroporphyrinogen III <=> 2 S-Adenosyl-L-homocysteine + Precorrin 2 (R03194, EC 2.1.1.107). Catalysed by uroporphyrin-III C-methyltransferase: cobA (PQV96_01050), cobA (PQV96_12775); uroporphyrin-III C-methyltransferase: PQV96_13180.
2) Precorrin 2 => Sirohydrochlorin. Reaction R03947. No gene is listed for this step.
3) Sirohydrochlorin => Cobalt-sirohydrochlorin. Sirohydrochlorin + Cobalt ion <=> Cobalt-sirohydrochlorin + 2 H+ (R05807, EC 4.99.1.3). Catalysed by sirohydrochlorin cobaltochelatase: PQV96_09310, PQV96_20760.
4) Cobalt-sirohydrochlorin => Cobalt-factor III. Cobalt-sirohydrochlorin + S-Adenosyl-L-methionine <=> Cobalt-factor III + S-Adenosyl-L-homocysteine (R05808, EC 2.1.1.151). Catalysed by precorrin-2/cobalt-factor-2 C20-methyltransferase: cobI (PQV96_20740).
5) Cobalt-factor III => Cobalt-precorrin 4. S-Adenosyl-L-methionine + Cobalt-factor III + Reduced acceptor <=> S-Adenosyl-L-homocysteine + Cobalt-precorrin 4 + Acceptor (R11580, EC 2.1.1.272). Catalysed by precorrin-3B C17-methyltransferase / cobalt-factor III methyltransferase: cobJ (PQV96_20720).
6) Cobalt-precorrin 4 => Cobalt-precorrin 5A. Cobalt-precorrin 4 + S-Adenosyl-L-methionine <=> Cobalt-precorrin 5A + S-Adenosyl-L-homocysteine (R05810, EC 2.1.1.271). Catalysed by precorrin-4/cobalt-precorrin-4 C11-methyltransferase: cobM (PQV96_20765).
7) Cobalt-precorrin 5A => Cobalt-precorrin 5B. Cobalt-precorrin 5A + H2O <=> Cobalt-precorrin 5B + Acetaldehyde (R07772, EC 3.7.1.12). Catalysed by cobalt-precorrin 5A hydrolase: PQV96_20730, PQV96_20735.
8) Cobalt-precorrin 5B => Cobalt-precorrin 6. Cobalt-precorrin 5B + S-Adenosyl-L-methionine <=> Cobalt-precorrin 6 + S-Adenosyl-L-homocysteine (R07773, EC 2.1.1.195). Catalysed by cobalt-precorrin-5B (C1)-methyltransferase: PQV96_20750.
9) Cobalt-precorrin 6 => Cobalt-dihydro-precorrin 6. Reaction R05812. No gene is listed for this step.
10) Cobalt-dihydro-precorrin 6 => Cobalt-precorrin 7. Cobalt-dihydro-precorrin 6 + S-Adenosyl-L-methionine <=> Cobalt-precorrin 7 + S-Adenosyl-L-homocysteine + CO2 (R07774, EC 2.1.1.196). Catalysed by precorrin-6B C5,15-methyltransferase / cobalt-precorrin-6B C5,C15-methyltransferase: cbiE (PQV96_20745).
11) Cobalt-precorrin 7 => Cobalt-precorrin 8. Cobalt-precorrin 7 + S-Adenosyl-L-methionine <=> Cobalt-precorrin 8 + S-Adenosyl-L-homocysteine (R07775, EC 2.1.1.289). Catalysed by precorrin-6B C5,15-methyltransferase / cobalt-precorrin-6B C5,C15-methyltransferase: cbiE.
12) Cobalt-precorrin 8 <=> Cobyrinate (R05814, EC 5.4.99.60). Catalysed by precorrin-8X/cobalt-precorrin-8 methylmutase: PQV96_20755.
13) Cobyrinate => Cob(II)yrinate a,c diamide. Cobyrinate + 2 L-Glutamine + 2 ATP + 2 H2O <=> Cob(II)yrinate a,c diamide + 2 L-Glutamate + 2 ADP + 2 Orthophosphate (R05815, EC 6.3.5.11). Catalysed by cobyrinic acid a,c-diamide synthase: PQV96_08285.

[Pimeloyl-ACP biosynthesis, BioC-BioH pathway, malonyl-ACP => pimeloyl-ACP (module M00572, partly present)]
1) Malonyl-[acyl-carrier protein] => Malonyl-[acp] methyl ester. S-Adenosyl-L-methionine + Malonyl-[acyl-carrier protein] <=> S-Adenosyl-L-homocysteine + Malonyl-[acp] methyl ester (R09543, EC 2.1.1.197). Catalysed by malonyl-CoA O-methyltransferase: PQV96_15515.
2) Malonyl-[acp] methyl ester => 3-Ketoglutaryl-[acp] methyl ester. Malonyl-[acp] methyl ester + Malonyl-[acyl-carrier protein] <=> 3-Ketoglutaryl-[acp] methyl ester + CO2 + Acyl-carrier protein (R10115, EC 2.3.1.179, 2.3.1.41). Catalysed by 3-oxoacyl-[acyl-carrier-protein] synthase I: fabB (PQV96_17765); 3-oxoacyl-[acyl-carrier-protein] synthase II: fabF (PQV96_15905).
3) 3-Ketoglutaryl-[acp] methyl ester => 3-Hydroxyglutaryl-[acp] methyl ester. 3-Ketoglutaryl-[acp] methyl ester + NADPH + H+ <=> 3-Hydroxyglutaryl-[acp] methyl ester + NADP+ (R10116, EC 1.1.1.100). Catalysed by 3-oxoacyl-[acyl-carrier protein] reductase: PQV96_00880, PQV96_06980, PQV96_07100, PQV96_10355, PQV96_14700, fabG (PQV96_15915), PQV96_21450.
